Cell Envelope Biosynthesis in an organism or community that the file does not name
Subsystem of SRR9220580.asm1 (Gibbons-Lab/2021_microbiome_course_data), a genome-scale metabolic model of an organism or community that the file does not name. It holds 53 reactions and 40 genes.
The model file names no subsystems; reactions are grouped by the subsystem or pathway that their identifiers have in BiGG, VMH, KEGG or MetaCyc, so a group may be only a fragment of its pathway.

1. 3-hydroxyacyl-[acyl-carrier-protein] dehydratase (n-C8:0) (3HAD80), EC 2.3.1.-, 2.3.1.85, 2.3.1.86, 4.2.1.58, 4.2.1.59, 4.2.1.61
   (R)-3-Hydroxyoctanoyl-[acyl-carrier protein] => H2O + Trans-Oct-2-enoyl-[acyl-carrier protein]  (cytosol)
   Genes: k141_360_14 or k141_720_227

2. Enoyl-[acyl-carrier-protein] reductase (NADH) (n-C8:0) (EAR80x), EC 2.3.1.-
   H+ + NADH + Trans-Oct-2-enoyl-[acyl-carrier protein] => NAD+ + Octanoyl-ACP (n-C8:0ACP)  (cytosol)
   Genes: k141_26_76

3. Fatty-acyl-ACP hydrolase (FA80ACPHi), EC 3.1.2.21
   H2O + Octanoyl-ACP (n-C8:0ACP) => Acyl carrier protein + H+ + Octanoate (n-C8:0)  (cytosol)
   Genes: k141_273_93

4. Acyl-[acyl-carrier-protein] synthetase  (n-C14:1) (AACPS2), EC 6.2.1.20
   Acyl carrier protein + ATP + Tetradecenoate (n-C14:1) => AMP + Diphosphate + Cis-tetradec-7-enoyl-[acyl-carrier protein] (n-C14:1)  (cytosol)
   Genes: k141_456_73 or (k141_456_73 and k141_720_102)

5. Fatty-acyl-ACP hydrolase (FA141ACPHi), EC 3.1.2.14
   H2O + Cis-tetradec-7-enoyl-[acyl-carrier protein] (n-C14:1) => Acyl carrier protein + H+ + Tetradecenoate (n-C14:1)  (cytosol)
   Genes: k141_273_93

6. Acyl-[acyl-carrier-protein] synthetase  (n-C16:1) (AACPS4)
   Acyl carrier protein + ATP + Hexadecenoate (n-C16:1) => AMP + Cis-hexadec-9-enoyl-[acyl-carrier protein] (n-C16:1) + Diphosphate  (cytosol)
   Genes: k141_456_73 or (k141_456_73 and k141_720_102)

7. Fatty-acyl-ACP hydrolase (FA161ACPHi), EC 3.1.2.14
   H2O + Cis-hexadec-9-enoyl-[acyl-carrier protein] (n-C16:1) => Acyl carrier protein + H+ + Hexadecenoate (n-C16:1)  (cytosol)
   Genes: k141_273_93

8. Acyl-[acyl-carrier-protein] synthetase  (n-C12:0) (AACPS7), EC 6.2.1.
   Acyl carrier protein + ATP + Dodecanoate (n-C12:0) => AMP + Dodecanoyl-ACP (n-C12:0ACP) + Diphosphate  (cytosol)
   Genes: k141_456_73 or (k141_456_73 and k141_720_102)

9. Fatty-acyl-ACP hydrolase (FA120ACPHi), EC 3.1.2.21
   Dodecanoyl-ACP (n-C12:0ACP) + H2O => Acyl carrier protein + Dodecanoate (n-C12:0) + H+  (cytosol)
   Genes: k141_273_93

10. Acyl-[acyl-carrier-protein] synthetase  (n-C8:0) (AACPS9), EC 6.2.1.
   Acyl carrier protein + ATP + Octanoate (n-C8:0) => AMP + Octanoyl-ACP (n-C8:0ACP) + Diphosphate  (cytosol)
   Genes: k141_456_73 or (k141_456_73 and k141_720_102)

11. Enoyl-[acyl-carrier-protein] reductase (NADPH) (n-C8:0) (EAR80y), EC 2.3.1.86
   H+ + NADPH + Trans-Oct-2-enoyl-[acyl-carrier protein] => NADP+ + Octanoyl-ACP (n-C8:0ACP)  (cytosol)
   Genes: k141_26_76

12. D-alanine-D-alanine ligase (reversible) (ALAALAr), EC 6.3.2.4
   2 D-Alanine + ATP <=> ADP + D-Alanyl-D-alanine + H+ + Phosphate  (cytosol)
   Genes: k141_273_115 or k141_360_99

13. UDP-N-acetylmuramoyl-L-alanyl-D-glutamyl-meso-2,6-diaminopimeloyl-D-alanyl-D-alanine synthetase (UGMDDS), EC 6.3.2.10
   D-Alanyl-D-alanine + ATP + UDP-N-acetylmuramoyl-L-alanyl-D-gamma-glutamyl-meso-2,6-diaminopimelate => ADP + H+ + Phosphate + UDP-N-acetylmuramoyl-L-alanyl-D-glutamyl-meso-2,6-diaminopimeloyl-D-alanyl-D-alanine  (cytosol)
   Genes: k141_360_105

14. Phospho-N-acetylmuramoyl-pentapeptide-transferase (meso-2,6-diaminopimelate) (PAPPT3), EC 2.7.8.13
   Undecaprenyl phosphate + UDP-N-acetylmuramoyl-L-alanyl-D-glutamyl-meso-2,6-diaminopimeloyl-D-alanyl-D-alanine => Undecaprenyl-diphospho-N-acetylmuramoyl-L-alanyl-D-glutamyl-meso-2,6-diaminopimeloyl-D-alanyl-D-alanine + UMP  (cytosol)
   Genes: k141_360_104

15. UDP-N-acetylglucosamine-N-acetylmuramyl-(pentapeptide)pyrophosphoryl-undecaprenol N-acetylglucosamine transferase (UAGPT3), EC 2.4.1.227
   UDP-N-acetyl-D-glucosamine + Undecaprenyl-diphospho-N-acetylmuramoyl-L-alanyl-D-glutamyl-meso-2,6-diaminopimeloyl-D-alanyl-D-alanine => H+ + Undecaprenyl-diphospho-N-acetylmuramoyl-(N-acetylglucosamine)-L-ala-D-glu-meso-2,6-diaminopimeloyl-D-ala-D-ala + UDP  (cytosol)
   Genes: k141_360_101

16. Ethanolamine ammonia-lyase (ETHAAL), EC 4.3.1.7
   Ethanolamine => Acetaldehyde + Ammonium  (cytosol)
   Genes: k141_74_144 or (k141_74_144 and k141_74_145)

17. Fatty-acid-CoA ligase (decanoate transport via vectoral Co-A coupling) (FACOAL100t2pp)
   ATP [cytosol] + CoA [cytosol] + Decanoate (n-C10:0) [periplasm] + H+ [periplasm] => AMP [cytosol] + Decanoyl-CoA (n-C10:0CoA) [cytosol] + H+ [cytosol] + Diphosphate [cytosol]
   Genes: k141_322_6 or k141_639_117 or k141_718_101

18. Fatty-acid-CoA thioesterase (decanoate) (FACOAE100), EC 3.1.2.2
   Decanoyl-CoA (n-C10:0CoA) + H2O => CoA + Decanoate (n-C10:0) + H+  (cytosol)
   Genes: k141_273_45

19. Fatty-acid-CoA ligase (dodecanoate transport via vectoral Co-A coupling) (FACOAL120t2pp)
   ATP [cytosol] + CoA [cytosol] + Dodecanoate (n-C12:0) [periplasm] + H+ [periplasm] => AMP [cytosol] + Dodecanoyl-CoA (n-C12:0CoA) [cytosol] + H+ [cytosol] + Diphosphate [cytosol]
   Genes: k141_322_6 or k141_639_117 or k141_718_101

20. Fatty-acid-CoA thioesterase (dodecanoate) (FACOAE120), EC 3.1.2.2
   Dodecanoyl-CoA (n-C12:0CoA) + H2O => CoA + Dodecanoate (n-C12:0) + H+  (cytosol)
   Genes: k141_273_45

21. Fatty-acid-CoA ligase (tetradecanoate transport via vectoral Co-A coupling) (FACOAL140t2pp)
   ATP [cytosol] + CoA [cytosol] + H+ [periplasm] + Tetradecanoate (n-C14:0) [periplasm] => AMP [cytosol] + H+ [cytosol] + Diphosphate [cytosol] + Tetradecanoyl-CoA (n-C14:0CoA) [cytosol]
   Genes: k141_322_6 or k141_639_117 or k141_718_101

22. Fatty-acid-CoA thioesterase (tetradecanoate) (FACOAE140), EC 3.1.2.2
   H2O + Tetradecanoyl-CoA (n-C14:0CoA) => CoA + H+ + Tetradecanoate (n-C14:0)  (cytosol)
   Genes: k141_273_45

23. Fatty-acid-CoA ligase (tetradecenoate transport via vectoral Co-A coupling) (FACOAL141t2pp)
   ATP [cytosol] + CoA [cytosol] + H+ [periplasm] + Tetradecenoate (n-C14:1) [periplasm] => AMP [cytosol] + H+ [cytosol] + Diphosphate [cytosol] + Tetradecenoyl-CoA (n-C14:1CoA) [cytosol]
   Genes: k141_322_6 or k141_639_117 or k141_718_101

24. Fatty-acid-CoA thioesterase (tetradecenoate) (FACOAE141)
   H2O + Tetradecenoyl-CoA (n-C14:1CoA) => CoA + H+ + Tetradecenoate (n-C14:1)  (cytosol)
   Genes: k141_273_45

25. Fatty-acid-CoA ligase (hexadecanoate transport via vectoral Co-A coupling) (FACOAL160t2pp)
   ATP [cytosol] + CoA [cytosol] + H+ [periplasm] + Hexadecanoate (n-C16:0) [periplasm] => AMP [cytosol] + H+ [cytosol] + Palmitoyl-CoA (n-C16:0CoA) [cytosol] + Diphosphate [cytosol]
   Genes: k141_322_6 or k141_639_117 or k141_718_101

26. Fatty-acid-CoA thioesterase (hexadecanoate) (FACOAE160), EC 3.1.2.2, 3.1.2.22
   H2O + Palmitoyl-CoA (n-C16:0CoA) => CoA + H+ + Hexadecanoate (n-C16:0)  (cytosol)
   Genes: k141_273_45

27. Fatty-acid-CoA ligase (hexadecenoate transport via vectoral Co-A coupling) (FACOAL161t2pp)
   ATP [cytosol] + CoA [cytosol] + H+ [periplasm] + Hexadecenoate (n-C16:1) [periplasm] => AMP [cytosol] + H+ [cytosol] + Hexadecenoyl-CoA (n-C16:1CoA) [cytosol] + Diphosphate [cytosol]
   Genes: k141_322_6 or k141_639_117 or k141_718_101

28. Fatty-acid-CoA thioesterase (hexadecenoate) (FACOAE161)
   H2O + Hexadecenoyl-CoA (n-C16:1CoA) => CoA + H+ + Hexadecenoate (n-C16:1)  (cytosol)
   Genes: k141_273_45

29. Fatty-acid-CoA ligase (octadecanoate transport via vectoral Co-A coupling) (FACOAL180t2pp)
   ATP [cytosol] + CoA [cytosol] + H+ [periplasm] + Octadecanoate (n-C18:0) [periplasm] => AMP [cytosol] + H+ [cytosol] + Diphosphate [cytosol] + Stearoyl-CoA (n-C18:0CoA) [cytosol]
   Genes: k141_322_6 or k141_639_117 or k141_718_101

30. Fatty-acid-CoA thioesterase (octadecanoate) (FACOAE180), EC 3.1.2.2
   H2O + Stearoyl-CoA (n-C18:0CoA) => CoA + H+ + Octadecanoate (n-C18:0)  (cytosol)
   Genes: k141_273_45

31. Fatty-acid-CoA ligase (octadecenoate transport via vectoral Co-A coupling) (FACOAL181t2pp)
   ATP [cytosol] + CoA [cytosol] + H+ [periplasm] + Octadecenoate (n-C18:1) [periplasm] => AMP [cytosol] + H+ [cytosol] + Octadecenoyl-CoA (n-C18:1CoA) [cytosol] + Diphosphate [cytosol]
   Genes: k141_322_6 or k141_639_117 or k141_718_101

32. Fatty-acid-CoA thioesterase (octadecenoate) (FACOAE181)
   H2O + Octadecenoyl-CoA (n-C18:1CoA) => CoA + H+ + Octadecenoate (n-C18:1)  (cytosol)
   Genes: k141_273_45

33. Fatty-acid-CoA ligase (hexanoate transport via vectoral Co-A coupling) (FACOAL60t2pp)
   ATP [cytosol] + CoA [cytosol] + H+ [periplasm] + Hexanoate (n-C6:0) [periplasm] => AMP [cytosol] + H+ [cytosol] + Hexanoyl-CoA (n-C6:0CoA) [cytosol] + Diphosphate [cytosol]
   Genes: k141_322_6 or k141_639_117 or k141_718_101

34. Fatty-acid-CoA thioesterase (hexanoate) (FACOAE60)
   H2O + Hexanoyl-CoA (n-C6:0CoA) => CoA + H+ + Hexanoate (n-C6:0)  (cytosol)
   Genes: k141_273_45

35. Fatty-acid-CoA ligase (octanoate transport via vectoral Co-A coupling) (FACOAL80t2pp)
   ATP [cytosol] + CoA [cytosol] + H+ [periplasm] + Octanoate (n-C8:0) [periplasm] => AMP [cytosol] + H+ [cytosol] + Octanoyl-CoA (n-C8:0CoA) [cytosol] + Diphosphate [cytosol]
   Genes: k141_322_6 or k141_639_117 or k141_718_101

36. Fatty-acid-CoA thioesterase (octanoate) (FACOAE80)
   H2O + Octanoyl-CoA (n-C8:0CoA) => CoA + H+ + Octanoate (n-C8:0)  (cytosol)
   Genes: k141_273_45

37. Glucosamine-1-phosphate N-acetyltransferase (G1PACT), EC 2.3.1.157, 2.3.1.4
   Acetyl-CoA + D-Glucosamine 1-phosphate => N-Acetyl-D-glucosamine 1-phosphate + CoA + H+  (cytosol)
   Genes: k141_306_178

38. UDP-N-acetylglucosamine diphosphorylase (UAGDP), EC 2.7.7.23
   N-Acetyl-D-glucosamine 1-phosphate + H+ + UTP => Diphosphate + UDP-N-acetyl-D-glucosamine  (cytosol)
   Genes: k141_306_178

39. UDP-N-acetylglucosamine 1-carboxyvinyltransferase (UAGCVT), EC 2.5.1.7
   Phosphoenolpyruvate + UDP-N-acetyl-D-glucosamine => Phosphate + UDP-N-acetyl-3-O-(1-carboxyvinyl)-D-glucosamine  (cytosol)
   Genes: k141_21_299

40. UDP-N-acetylenolpyruvoylglucosamine reductase (UAPGR), EC 1.3.1.98
   H+ + NADPH + UDP-N-acetyl-3-O-(1-carboxyvinyl)-D-glucosamine => NADP+ + UDP-N-acetylmuramate  (cytosol)
   Genes: k141_21_93 or k141_452_4

41. UDP-N-acetylmuramoyl-L-alanine synthetase (UAMAS), EC 6.3.2.8
   L-Alanine + ATP + UDP-N-acetylmuramate => ADP + H+ + Phosphate + UDP-N-acetylmuramoyl-L-alanine  (cytosol)
   Genes: k141_360_100 or k141_372_51

42. UDP-N-acetylmuramoyl-L-alanyl-D-glutamate synthetase (UAMAGS), EC 6.3.2.9
   ATP + D-Glutamate + UDP-N-acetylmuramoyl-L-alanine => ADP + H+ + Phosphate + UDP-N-acetylmuramoyl-L-alanyl-D-glutamate  (cytosol)
   Genes: k141_360_103

43. UDP-N-acetylmuramoyl-L-alanyl-D-glutamyl-meso-2,6-diaminopimelate synthetase (UAAGDS), EC 6.3.2.13
   Meso-2,6-Diaminoheptanedioate + ATP + UDP-N-acetylmuramoyl-L-alanyl-D-glutamate => ADP + H+ + Phosphate + UDP-N-acetylmuramoyl-L-alanyl-D-gamma-glutamyl-meso-2,6-diaminopimelate  (cytosol)
   Genes: k141_360_106

44. UTP-glucose-1-phosphate uridylyltransferase (irreversible) (GALUi), EC 2.7.7.64, 2.7.7.9
   D-Glucose 1-phosphate + H+ + UTP => Diphosphate + UDPglucose  (cytosol)
   Genes: k141_224_24 or k141_26_18 or (k141_26_18 and k141_718_322)

45. Glutamine-fructose-6-phosphate transaminase (GF6PTA), EC 2.6.1.16
   D-Fructose 6-phosphate + L-Glutamine => D-Glucosamine 6-phosphate + L-Glutamate  (cytosol)
   Genes: k141_306_177

46. Phosphoglucosamine mutase (PGAMT), EC 5.4.2.10
   D-Glucosamine 1-phosphate <=> D-Glucosamine 6-phosphate  (cytosol)
   Genes: k141_21_286

47. Glutamate racemase (GLUR), EC 5.1.1.3
   D-Glutamate <=> L-Glutamate  (cytosol)
   Genes: k141_39_2

48. Myo-inositol 1-phosphatase (MI1PP), EC 3.1.3.25
   H2O + 1D-myo-Inositol 1-phosphate => Myo-Inositol + Phosphate  (cytosol)
   Genes: k141_372_67 or k141_74_55

49. Undecaprenyl-diphosphatase (UDCPDP)
   H2O + Undecaprenyl diphosphate => H+ + Phosphate + Undecaprenyl phosphate  (cytosol)
   Genes: k141_21_170 or k141_26_65 or k141_720_380

50. Undecaprenyl-diphosphatase (periplasm) (UDCPDPex)
   H2O + Undecaprenyl diphosphate => H+ + Phosphate + Undecaprenyl phosphate  (extracellular space)
   Genes: k141_21_170

51. GDP-mannose mannosyl hydrolase (GDPMNH)
   GDP-D-mannose + H2O => GDP + H+ + D-Mannose  (cytosol)
   Genes: k141_718_331

52. GDP-mannose phyrophosphatase (GDPMNP), EC 3.6.1.-, 3.6.1.21
   GDP-D-mannose + H2O => GMP + 2 H+ + D-Mannose 1-phosphate  (cytosol)
   Genes: k141_74_127

53. Mannose-1-phosphate guanylyltransferase (GDP) (MAN1PT2), EC 2.7.7.22
   GDP + H+ + D-Mannose 1-phosphate => GDP-D-mannose + Phosphate  (cytosol)
   Genes: k141_224_24 or k141_718_313 or k141_718_329

Genes: k141_360_14, k141_720_227, k141_456_73, k141_720_102, k141_273_115, k141_360_99, k141_26_76, k141_74_144, k141_74_145, k141_273_93, k141_273_45, k141_322_6, k141_639_117, k141_718_101, k141_306_178, k141_224_24, k141_26_18, k141_718_322, k141_718_331, k141_74_127, k141_306_177, k141_39_2, k141_718_313, k141_718_329, k141_372_67, k141_74_55, k141_360_104, k141_21_286, k141_360_106, k141_21_299, k141_360_101, k141_360_103, k141_360_100, k141_372_51, k141_21_93, k141_452_4, k141_21_170, k141_26_65, k141_720_380, k141_360_105